SRR9222043.asm1 (Gibbons-Lab/2021_microbiome_course_data): Glyoxylate and dicarboxylate metabolism
Organism: an organism or community that the file does not name
5 reactions and 2 genes.
The model file names no subsystems; reactions are grouped by the subsystem or pathway that their identifiers have in BiGG, VMH, KEGG or MetaCyc, so a group may be only a fragment of its pathway.

1. 2-dehydro-3-deoxy-phosphogluconate aldolase, EC 4.1.3.16, 4.1.3.42
   4 Hydroxy 2 oxoglutarate ⇌ Glyoxylate + Pyruvate  (cytosol)
   Rhea 18169, 18170; KEGG R00470; MetaNetX MNXR97219

2. Glyoxylate oxidase
   Glyoxylate + H2O + NAD+ → 2 H+ + NADH + Oxalate  (cytosol)
   Genes: k141_197_16
   MetaNetX MNXR100304

3. Glyoxylate dehydrogenase, EC 1.2.3.5
   Glyoxylate + H2O + O2 → Hydrogen peroxide + H+ + Oxalate  (cytosol)
   Genes: k141_166_11
   Rhea 14837, 14838; KEGG R00466; MetaNetX MNXR100305

4. Serine-glyoxilate aminotransferase, EC 2.6.1.45
   Glyoxylate + L-Serine ⇌ Glycine + Hydroxypyruvate  (cytosol)
   Rhea 19125, 19126; KEGG R00588; MetaNetX MNXR104361

5. (3R)-3-Hydroxybutanoyl-CoA hydro-lyase, EC 4.2.1.55
   (R)-3-Hydroxybutyryl-CoA ⇌ Crotonoyl-CoA + H2O  (cytosol)
   MetaNetX MNXR94890

Genes: k141_197_16, k141_166_11